1307428.4 (emmamglass/PATHGENN): Monoterpenoid biosynthesis
Organism: Fusobacterium nucleatum subsp. nucleatum ChDC F316
3 reactions and 1 gene.
The model file names no subsystems; reactions are grouped by the subsystem or pathway that their identifiers have in BiGG, VMH, KEGG or MetaCyc, so a group may be only a fragment of its pathway.

reaction | equation | compartment | EC | gene rule | PMID
rxn01786_c: (-)-Limonene,NADPH:oxygen oxidoreductase (6-hydroxylating) | Limonene + NADPH + O2 + H+ -> (-)-trans-Carveol + H2O + NADP | cytosol | 1.14.13.48 | ag:AAC25032 | -
rxn19263_c: Carveol Dehydrogenase | NADP + (-)-trans-Carveol <-> Carvol + NADPH + H+ | cytosol | 1.1.1.243 | ag:AAC25032 | -
rxn01788_c: (-)-Limonene,NADPH:oxygen oxidoreductase (7-hydroxylating) | NADPH + O2 + H+ + Limonene -> Perillyl alcohol + H2O + NADP | cytosol | 1.14.13.49 | ag:AAC25032 | -